One subsystem of SRR9220408.asm1 (Gibbons-Lab/2021_microbiome_course_data), a genome-scale metabolic model of an organism or community that the file does not name: 15 reactions and 15 genes.
The model file names no subsystems; reactions are grouped by the subsystem or pathway that their identifiers have in BiGG, VMH, KEGG or MetaCyc, so a group may be only a fragment of its pathway.

1. Adenylate kinase (Inorganic triphosphate), EC 2.7.4.3
   AMP + Inorganic triphosphate <-> ADP + Diphosphate  (cytosol)
   Genes: k141_52_61

2. Adenylate kinase (Inorganic triphosphate)
   AMP + Inorganic triphosphate <-> ADP + Diphosphate  (cytosol)
   Genes: k141_52_61

3. ADPribose diphosphatase
   ADPribose + H2O -> AMP + Alpha-D-Ribose 5-phosphate + 2 H+  (cytosol)
   Genes: k141_24_14

4. NCAIR synthetase and NCAIR mutase
   5-amino-1-(5-phospho-D-ribosyl)imidazole + ATP + Bicarbonate -> 5-amino-1-(5-phospho-D-ribosyl)imidazole-4-carboxylate + ADP + H+ + Phosphate  (cytosol)
   Genes: k141_66_27 and k141_66_28

5. Aspartate carbamoyltransferase
   L-Aspartate + Carbamoyl phosphate -> N-Carbamoyl-L-aspartate + H+ + Phosphate  (cytosol)
   Genes: k141_16_9

6. ATP pyridoxal 5'-phosphotransferase
   ATP + Pyridoxamine -> ADP + Pyridoxamine 5'-phosphate + H+  (cytosol)
   Genes: k141_23_18

7. CTP synthase  NH3, EC 6.3.4.2
   ATP + Ammonium + UTP -> ADP + CTP + 2 H+ + Phosphate  (cytosol)
   Genes: k141_44_97

8. Cytidylate kinase (dCMP,dGTP)
   Cytidine + DGTP <-> CMP + DGDP + H+  (cytosol)

9. Dihydoorotic acid dehydrogenase NAD
   (S)-Dihydroorotate + NAD+ -> H+ + NADH + Orotate  (cytosol)
   Genes: k141_16_4 and k141_16_5

10. Deoxyribokinase
   ATP + Deoxyribose -> 2-Deoxy-D-ribose 5-phosphate + ADP + H+  (cytosol)
   Genes: k141_50_6

11. Glutamyl-tRNA synthetase
   ATP + L-Glutamate + TRNA (Glu) -> AMP + L-Glutamyl-tRNA(Glu) + Diphosphate  (cytosol)
   Genes: k141_39_71

12. 5-Methylcytosine aminohydrolase, EC 3.5.4.1
   5-Methylcytosine + H2O + H+ -> Ammonium + Thymine  (cytosol)
   Genes: k141_20_6 or k141_23_123

13. NAD kinase dTTP
   DTTP + NAD+ <-> DTDP + NADP+ + H+  (cytosol)
   Genes: k141_66_115

14. Purine-nucleoside phosphorylase (Xanthosine)
   Phosphate + Xanthosine <-> Alpha-D-Ribose 1-phosphate + Xanthine  (cytosol)

15. ITP cytidine 5'-phosphotransferase
   Cytidine + ITP -> CMP + IDP + H+  (cytosol)
   Genes: k141_15_22

Genes: k141_52_61, k141_24_14, k141_66_27, k141_66_28, k141_16_9, k141_23_18, k141_44_97, k141_16_4, k141_16_5, k141_50_6, k141_39_71, k141_20_6, k141_23_123, k141_66_115, k141_15_22

Subsystem: Nucleotide Metabolism